ipbe_liver_stanway2019 (maureencarey/paradigm): Fatty acid metabolism / FASII
Organism: an organism or community that the file does not name
55 reactions and 7 genes.

1. Acetyl-CoA:carbon-dioxide ligase (ADP-forming), EC 6.4.1.2
   ATP + Acetyl-CoA + HCO3- → ADP + Orthophosphate + H+ + Malonyl-CoA  (apicoplast)
   Genes: PBANKA_1332800

2. Malonyl-CoA:[acyl-carrier-protein] S-malonyltransferase, EC 2.3.1.39, 2.3.1.85, 2.3.1.86
   Malonyl-CoA + Acyl-carrier protein ⇌ CoA + Malonyl-[acyl-carrier protein]  (apicoplast)
   Genes: PBANKA_1410500

3. Acyl-[acyl-carrier-protein]:malonyl-[acyl-carrier-protein] C-acyltransferase (decarboxylating), EC 2.3.1.41, 2.3.1.85, 2.3.1.86, 2.3.1.179
   H+ + Malonyl-[acyl-carrier protein] + Acetyl-[acyl-carrier protein] → CO2 + Acyl-carrier protein + Acetoacetyl-[acp]  (apicoplast)
   Genes: PBANKA_1125100

4. beta-ketoacyl-[acyl-carrier-protein] synthase, EC 2.3.1.41, 2.3.1.179, 2.3.1.199
   Malonyl-[acyl-carrier protein] + Hexadecanoyl-[acp] ⇌ CO2 + Acyl-carrier protein + 3-Oxostearoyl-[acp]  (apicoplast)
   Genes: PBANKA_1125100

5. malonyl-[acyl-carrier protein]-methyl-ester:malonyl-[acyl-carrier protein]  C-acyltransferase, EC 2.3.1.41, 2.3.1.179
   H+ + Malonyl-[acyl-carrier protein] + Malonyl-[acp] methyl ester ⇌ CO2 + Acyl-carrier protein + 3-Ketoglutaryl-[acp] methyl ester  (apicoplast)
   Genes: PBANKA_1125100

6. glutaryl-[acp]-methyl-ester:malonyl-[acyl-carrier protein] C-acyltransferase (decarboxylating), EC 2.3.1.41, 2.3.1.179
   H+ + Malonyl-[acyl-carrier protein] + Glutaryl-[acp] methyl ester ⇌ CO2 + Acyl-carrier protein + 3-Ketopimeloyl-[acp] methyl ester  (apicoplast)
   Genes: PBANKA_1125100

7. hexadecanoyl-[acyl-carrier protein] hydrolase, EC 2.3.1.85, 3.1.2.14
   H2O + Hexadecanoyl-[acp] ⇌ Acyl-carrier protein + Hexadecanoic acid  (apicoplast)

8. 3-oxoacyl-[acyl-carrier-protein] reductase, EC 1.1.1.100
   NADPH + H+ + 3-Oxostearoyl-[acp] ⇌ NADP+ + 3-Hydroxyoctadecanoyl-[acp]  (apicoplast)
   Genes: PBANKA_0823800

9. 3-Hydroxyoctadecanoyl-[acp] dehydratase, EC 4.2.1.134
   3-Hydroxyoctadecanoyl-[acp] → H2O + (2E)-Octadecenoyl-[acp]  (apicoplast)
   Genes: PBANKA_1338200

10. Octadecanoyl-[acp]:NAD+ trans-2-oxidoreductase, EC 1.3.1.93
   NADH + H+ + (2E)-Octadecenoyl-[acp] ⇌ NAD+ + Octadecanoyl-[acyl-carrier protein]  (apicoplast)
   Genes: PBANKA_1229800

11. octadecanoyl-[acyl-carrier protein] hydrolase, EC 3.1.2.14
   H2O + Octadecanoyl-[acyl-carrier protein] → Acyl-carrier protein + Octadecanoic acid  (apicoplast)

12. (3R)-3-Hydroxybutanoyl-[acyl-carrier protein]:NADP+ oxidoreductase, EC 1.1.1.100, 2.3.1.85, 2.3.1.86
   NADP+ + (3R)-3-Hydroxybutanoyl-[acyl-carrier protein] ⇌ NADPH + H+ + Acetoacetyl-[acp]  (apicoplast)
   Genes: PBANKA_0823800

13. acetyl-CoA:malonyl-[acyl-carrier protein] C-acetyltransferase (decarboxylating), EC 2.3.1.180
   Acetyl-CoA + H+ + Malonyl-[acyl-carrier protein] ⇌ CoA + CO2 + Acetoacetyl-[acp]  (apicoplast)
   Genes: PBANKA_0308200

14. dodecanoyl-[acyl-carrier-protein]:malonyl-[acyl-carrier-protein] C-acyltransferase (decarboxylating), EC 2.3.1.41, 2.3.1.85, 2.3.1.86, 2.3.1.179
   H+ + Malonyl-[acyl-carrier protein] + Dodecanoyl-[acyl-carrier protein] → CO2 + Acyl-carrier protein + 3-Oxotetradecanoyl-[acp]  (apicoplast)
   Genes: PBANKA_1125100

15. (3R)-3-Hydroxytetradecanoyl-[acyl-carrier-protein]:NADP+ oxidoreductase, EC 1.1.1.100, 2.3.1.85, 2.3.1.86
   NADP+ + (3R)-3-Hydroxytetradecanoyl-[acyl-carrier protein] ⇌ NADPH + H+ + 3-Oxotetradecanoyl-[acp]  (apicoplast)
   Genes: PBANKA_0823800

16. butyryl-[acyl-carrier protein]:malonyl-[acyl-carrier-protein] C-acyltransferase (decarboxylating), EC 2.3.1.41, 2.3.1.85, 2.3.1.86, 2.3.1.179
   H+ + Malonyl-[acyl-carrier protein] + Butyryl-[acp] → CO2 + Acyl-carrier protein + 3-Oxohexanoyl-[acp]  (apicoplast)
   Genes: PBANKA_1125100

17. (3R)-3-Hydroxyhexanoyl-[acyl-carrier-protein]:NADP+ oxidoreductase, EC 1.1.1.100, 2.3.1.85, 2.3.1.86
   NADP+ + (R)-3-Hydroxyhexanoyl-[acp] ⇌ NADPH + H+ + 3-Oxohexanoyl-[acp]  (apicoplast)
   Genes: PBANKA_0823800

18. hexanoyl-[acyl-carrier protein]:malonyl-[acyl-carrier-protein] C-acyltransferase (decarboxylating), EC 2.3.1.41, 2.3.1.85, 2.3.1.86, 2.3.1.179
   H+ + Malonyl-[acyl-carrier protein] + Hexanoyl-[acp] → CO2 + Acyl-carrier protein + 3-Oxooctanoyl-[acp]  (apicoplast)
   Genes: PBANKA_1125100

19. (3R)-3-Hydroxyoctanoyl-[acyl-carrier-protein]:NADP+ oxidoreductase, EC 1.1.1.100, 2.3.1.85, 2.3.1.86
   NADP+ + (3R)-3-Hydroxyoctanoyl-[acyl-carrier protein] ⇌ NADPH + H+ + 3-Oxooctanoyl-[acp]  (apicoplast)
   Genes: PBANKA_0823800

20. Octanoyl-[acyl-carrier protein]:malonyl-[acyl-carrier-protein] C-acyltransferase (decarboxylating), EC 2.3.1.41, 2.3.1.85, 2.3.1.86, 2.3.1.179
   H+ + Malonyl-[acyl-carrier protein] + Octanoyl-[acp] → CO2 + Acyl-carrier protein + 3-Oxodecanoyl-[acp]  (apicoplast)
   Genes: PBANKA_1125100

21. (3R)-3-Hydroxydecanoyl-[acyl-carrier-protein]:NADP+ oxidoreductase, EC 1.1.1.100, 2.3.1.85, 2.3.1.86
   NADP+ + (3R)-3-Hydroxydecanoyl-[acyl-carrier protein] ⇌ NADPH + H+ + 3-Oxodecanoyl-[acp]  (apicoplast)
   Genes: PBANKA_0823800

22. Decanoyl-[acyl-carrier protein]:malonyl-[acyl-carrier-protein] C-acyltransferase (decarboxylating), EC 2.3.1.41, 2.3.1.85, 2.3.1.86, 2.3.1.179
   H+ + Malonyl-[acyl-carrier protein] + Decanoyl-[acp] → CO2 + Acyl-carrier protein + 3-Oxododecanoyl-[acp]  (apicoplast)
   Genes: PBANKA_1125100

23. (3R)-3-Hydroxydodecanoyl-[acyl-carrier-protein]:NADP+ oxidoreductase, EC 1.1.1.100, 2.3.1.85, 2.3.1.86
   NADP+ + (R)-3-Hydroxydodecanoyl-[acp] ⇌ NADPH + H+ + 3-Oxododecanoyl-[acp]  (apicoplast)
   Genes: PBANKA_0823800

24. Tetradecanoyl-[acyl-carrier protein]:malonyl-[acyl-carrier-protein] C-acyltransferase (decarboxylating), EC 2.3.1.41, 2.3.1.85, 2.3.1.86, 2.3.1.179
   H+ + Malonyl-[acyl-carrier protein] + Tetradecanoyl-[acp] → CO2 + Acyl-carrier protein + 3-Oxohexadecanoyl-[acp]  (apicoplast)
   Genes: PBANKA_1125100

25. (3R)-3-Hydroxypalmitoyl-[acyl-carrier-protein]:NADP+ oxidoreductase, EC 1.1.1.100, 2.3.1.85, 2.3.1.86
   NADP+ + (3R)-3-Hydroxypalmitoyl-[acyl-carrier protein] ⇌ NADPH + H+ + 3-Oxohexadecanoyl-[acp]  (apicoplast)
   Genes: PBANKA_0823800

26. (R)-3-Hydroxybutanoyl-CoA:NADP+ oxidoreductase, EC 1.1.1.36
   NADP+ + (R)-3-Hydroxybutanoyl-CoA ⇌ NADPH + H+ + Acetoacetyl-CoA  (apicoplast)
   Genes: PBANKA_0823800

27. (3R)-3-Hydroxybutanoyl-[acyl-carrier-protein] hydro-lyase, EC 4.2.1.59
   (3R)-3-Hydroxybutanoyl-[acyl-carrier protein] → H2O + But-2-enoyl-[acyl-carrier protein]  (apicoplast)
   Genes: PBANKA_1338200

28. Butyryl-[acyl-carrier protein]:malonyl-CoA C-acyltransferase(decarboxylating, oxoacyl- and enoyl-reducing), EC 1.3.1.9, 2.3.1.86
   NAD+ + Butyryl-[acp] ⇌ NADH + H+ + But-2-enoyl-[acyl-carrier protein]  (apicoplast)
   Genes: PBANKA_1229800

29. butyryl-[acp]:NADP+ trans-2-oxidoreductase, EC 1.3.1.10, 1.3.1.39, 1.3.1.104, 2.3.1.85
   NADP+ + Butyryl-[acp] ⇌ NADPH + H+ + But-2-enoyl-[acyl-carrier protein]  (apicoplast)
   Genes: PBANKA_1229800

30. (3R)-3-Hydroxybutanoyl-[acyl-carrier-protein] hydro-lyase, EC 2.3.1.85, 2.3.1.86, 4.2.1.59
   (3R)-3-Hydroxydecanoyl-[acyl-carrier protein] ⇌ H2O + trans-Dec-2-enoyl-[acp]  (apicoplast)
   Genes: PBANKA_1338200

31. Decanoyl-[acyl-carrier protein]:malonyl-CoA C-acyltransferase(decarboxylating, oxoacyl- and enoyl-reducing), EC 1.3.1.9, 2.3.1.86
   NAD+ + Decanoyl-[acp] ⇌ NADH + H+ + trans-Dec-2-enoyl-[acp]  (apicoplast)
   Genes: PBANKA_1229800

32. decanoyl-[acp]:NADP+ trans-2-oxidoreductase, EC 1.3.1.10, 1.3.1.39, 1.3.1.104, 2.3.1.85
   NADP+ + Decanoyl-[acp] ⇌ NADPH + H+ + trans-Dec-2-enoyl-[acp]  (apicoplast)
   Genes: PBANKA_1229800

33. (3R)-3-Hydroxybutanoyl-[acyl-carrier-protein] hydro-lyase;, EC 2.3.1.85, 2.3.1.86, 4.2.1.59
   (3R)-3-Hydroxyoctanoyl-[acyl-carrier protein] ⇌ H2O + trans-Oct-2-enoyl-[acp]  (apicoplast)
   Genes: PBANKA_1338200

34. Octanoyl-[acyl-carrier protein]:malonyl-CoA C-acyltransferase(decarboxylating, oxoacyl- and enoyl-reducing), EC 1.3.1.9, 2.3.1.86
   NAD+ + Octanoyl-[acp] ⇌ NADH + H+ + trans-Oct-2-enoyl-[acp]  (apicoplast)
   Genes: PBANKA_1229800

35. octanoyl-[acp]:NADP+ trans-2-oxidoreductase, EC 1.3.1.10, 1.3.1.39, 1.3.1.104, 2.3.1.85
   NADP+ + Octanoyl-[acp] ⇌ NADPH + H+ + trans-Oct-2-enoyl-[acp]  (apicoplast)
   Genes: PBANKA_1229800

36. (3R)-3-Hydroxypalmitoyl-[acyl-carrier-protein] hydro-lyase, EC 2.3.1.85, 2.3.1.86, 4.2.1.59
   (3R)-3-Hydroxypalmitoyl-[acyl-carrier protein] ⇌ H2O + trans-Hexadec-2-enoyl-[acp]  (apicoplast)
   Genes: PBANKA_1338200

37. Hexadecanoyl-[acyl-carrier protein]:malonyl-CoA C-acyltransferase(decarboxylating, oxoacyl- and enoyl-reducing), EC 1.3.1.9, 2.3.1.86
   NAD+ + Hexadecanoyl-[acp] ⇌ NADH + H+ + trans-Hexadec-2-enoyl-[acp]  (apicoplast)
   Genes: PBANKA_1229800

38. hexadecanoyl-[acp]:NADP+ trans-2-oxidoreductase, EC 1.3.1.10, 1.3.1.39, 1.3.1.104, 2.3.1.85
   NADP+ + Hexadecanoyl-[acp] ⇌ NADPH + H+ + trans-Hexadec-2-enoyl-[acp]  (apicoplast)
   Genes: PBANKA_1229800

39. (3R)-3-Hydroxypalmitoyl-[acyl-carrier-protein] hydro-lyase, EC 2.3.1.85, 2.3.1.86, 4.2.1.59
   (3R)-3-Hydroxytetradecanoyl-[acyl-carrier protein] ⇌ H2O + trans-Tetradec-2-enoyl-[acp]  (apicoplast)
   Genes: PBANKA_1338200

40. Tetradecanoyl-[acyl-carrier protein]:malonyl-CoA C-acyltransferase(decarboxylating, oxoacyl- and enoyl-reducing), EC 1.3.1.9, 2.3.1.86
   NAD+ + Tetradecanoyl-[acp] ⇌ NADH + H+ + trans-Tetradec-2-enoyl-[acp]  (apicoplast)
   Genes: PBANKA_1229800

41. tetradecanoyl-[acp]:NADP+ trans-2-oxidoreductase, EC 1.3.1.10, 1.3.1.39, 1.3.1.104, 2.3.1.85
   NADP+ + Tetradecanoyl-[acp] ⇌ NADPH + H+ + trans-Tetradec-2-enoyl-[acp]  (apicoplast)
   Genes: PBANKA_1229800

42. Dodecanoyl-[acyl-carrier protein]:malonyl-CoA C-acyltransferase(decarboxylating, oxoacyl- and enoyl-reducing), EC 1.3.1.9, 2.3.1.86
   NAD+ + Dodecanoyl-[acyl-carrier protein] ⇌ NADH + H+ + trans-Dodec-2-enoyl-[acp]  (apicoplast)
   Genes: PBANKA_1229800

43. (3R)-3-Hydroxybutanoyl-[acyl-carrier-protein] hydro-lyase, EC 2.3.1.85, 2.3.1.86, 4.2.1.59
   (R)-3-Hydroxydodecanoyl-[acp] ⇌ H2O + trans-Dodec-2-enoyl-[acp]  (apicoplast)
   Genes: PBANKA_1338200

44. dodecanoyl-[acp]:NADP+ trans-2-oxidoreductase, EC 1.3.1.10, 1.3.1.39, 1.3.1.104, 2.3.1.85
   NADP+ + Dodecanoyl-[acyl-carrier protein] ⇌ NADPH + H+ + trans-Dodec-2-enoyl-[acp]  (apicoplast)
   Genes: PBANKA_1229800

45. (3R)-3-Hydroxybutanoyl-[acyl-carrier-protein] hydro-lyase, EC 2.3.1.85, 2.3.1.86, 4.2.1.59
   (R)-3-Hydroxyhexanoyl-[acp] ⇌ H2O + trans-Hex-2-enoyl-[acp]  (apicoplast)
   Genes: PBANKA_1338200

46. Hexanoyl-[acyl-carrier protein]:malonyl-CoA C-acyltransferase(decarboxylating, oxoacyl- and enoyl-reducing), EC 1.3.1.9, 2.3.1.86
   NAD+ + Hexanoyl-[acp] ⇌ NADH + H+ + trans-Hex-2-enoyl-[acp]  (apicoplast)
   Genes: PBANKA_1229800

47. hexanoyl-[acp]:NADP+ trans-2-oxidoreductase, EC 1.3.1.10, 1.3.1.39, 1.3.1.104, 2.3.1.85
   NADP+ + Hexanoyl-[acp] ⇌ NADPH + H+ + trans-Hex-2-enoyl-[acp]  (apicoplast)
   Genes: PBANKA_1229800

48. 3-Oxostearoyl-CoA reductase, EC 1.1.1.330
   NADPH + H+ + 3-Oxostearoyl-CoA ⇌ NADP+ + 3-Hydroxyoctadecanoyl-CoA  (apicoplast)
   Genes: PBANKA_0823800

49. acyl-[acyl-carrier protein]:NADP+ oxidoreductase, EC 1.3.1.10, 1.3.1.39, 1.3.1.104
   NADP+ + Acyl-[acyl-carrier protein] ⇌ NADPH + H+ + trans-2,3-Dehydroacyl-[acyl-carrier protein]  (apicoplast)
   Genes: PBANKA_1229800

50. 3-hydroxyglutaryl-[acp]-methyl-ester hydro-lyase, EC 4.2.1.59
   3-Hydroxyglutaryl-[acp] methyl ester → H2O + Enoylglutaryl-[acp] methyl ester  (apicoplast)
   Genes: PBANKA_1338200

51. glutaryl-[acp]-methyl-ester:NADP+ oxidoreductase, EC 1.3.1.10
   NADPH + H+ + Enoylglutaryl-[acp] methyl ester ⇌ NADP+ + Glutaryl-[acp] methyl ester  (apicoplast)
   Genes: PBANKA_1229800

52. 3-hydroxypimeloyl-[acp]-methyl-ester hydro-lyase, EC 4.2.1.59
   3-Hydroxypimeloyl-[acp] methyl ester → H2O + Enoylpimeloyl-[acp] methyl ester  (apicoplast)
   Genes: PBANKA_1338200

53. pimelyl-[acyl-carrier protein]-methyl-ester:NADP+ oxidoreductase, EC 1.3.1.10
   NADPH + H+ + Enoylpimeloyl-[acp] methyl ester ⇌ NADP+ + Pimeloyl-[acyl-carrier protein] methyl ester  (apicoplast)
   Genes: PBANKA_1229800

54. tetradecanoyl-[acyl-carrier protein] hydrolase, EC 3.1.2.14
   H2O + Tetradecanoyl-[acp] → H+ + Acyl-carrier protein + Tetradecanoic acid  (apicoplast)

55. dodecanoyl-[acyl-carrier-protein] hydrolase, EC 3.1.2.14, 3.1.2.21
   H2O + Dodecanoyl-[acyl-carrier protein] → H+ + Acyl-carrier protein + Dodecanoic acid  (apicoplast)

Genes: PBANKA_1332800, PBANKA_1410500, PBANKA_0823800, PBANKA_1125100, PBANKA_1338200, PBANKA_1229800, PBANKA_0308200